Pyrimidine synthesis in Yersinia pseudotuberculosis B 7194
Subsystem of AGORA2 Yersinia pseudotuberculosis B 7194, a genome-scale metabolic model of Yersinia pseudotuberculosis B 7194, version 2.01. It holds 23 reactions and 18 genes.

1. Carbamoyl-Phosphate Synthase (Glutamine-Hydrolysing), EC 6.3.5.5
   2 ATP + L-glutamine + H2O + Bicarbonate → 2 ADP + Carbamoyl phosphate + L-glutamate + 2 H+ + phosphate  (cytosol)
   Genes: 1324608.3.428_4.peg or 1324608.3.429_1.peg

2. aspartate carbamoyltransferase, EC 2.1.3.2
   L-aspartate + Carbamoyl phosphate → N-Carbamoyl-L-aspartate + H+ + phosphate  (cytosol)
   Genes: 1324608.3.2539_5.peg

3. Dihydroorotase, EC 3.5.2.3
   (S)-dihydroorotate + H2O ⇌ N-Carbamoyl-L-aspartate + H+  (cytosol)
   Genes: 1324608.3.552_6.peg

4. CTP Synthase (Glutamine), EC 6.3.4.2
   ATP + L-glutamine + H2O + UTP → ADP + CTP + L-glutamate + 2 H+ + phosphate  (cytosol)
   Genes: 1324608.3.302_19.peg

5. dihydoorotic acid dehydrogenase (quinone8), EC 1.3.5.2
   (S)-dihydroorotate + Ubiquinone-8 → Orotate + Ubiquinol-8  (cytosol)
   Genes: 1324608.3.1932_12.peg

6. Orotidine-5-phosphate pyrophosphate phosphoribosyltransferase, EC 2.4.2.10
   Orotate + 5-Phospho-alpha-D-ribose 1-diphosphate → Orotidine 5-phosphate + Diphosphate  (cytosol)
   Genes: 1324608.3.2039_13.peg

7. Orotidine-5-Phosphate Decarboxylase, EC 4.1.1.23
   H+ + Orotidine 5-phosphate → CO2 + UMP  (cytosol)
   Genes: 1324608.3.347_14.peg

8. dihydroorotic acid (menaquinone-8), EC 1.3.5.2
   (S)-dihydroorotate + Menaquinone 8 → Menaquinol 8 + Orotate  (cytosol)
   Genes: 1324608.3.1932_12.peg

9. Uridine Kinase (ATP:Uridine), EC 2.7.1.213, 2.7.1.48
   ATP + Uridine → ADP + H+ + UMP  (cytosol)
   Genes: QZ34_RS03565 or WP_032466249.1

10. cytidine kinase (dCTP:Cytidine), EC 2.7.1.48
   Cytidine + dCTP → CMP + dCDP + H+  (cytosol)
   Genes: QZ34_RS03565

11. cytidine kinase (dUTP:Cytidine), EC 2.7.1.48
   Cytidine + dUTP → CMP + dUDP + H+  (cytosol)
   Genes: QZ34_RS03565

12. cytidine kinase (dATP:Cytidine), EC 2.7.1.48
   Cytidine + dATP → CMP + dADP + H+  (cytosol)
   Genes: QZ34_RS03565

13. cytidine kinase (dGTP:Cytidine), EC 2.7.1.48
   Cytidine + dGTP → CMP + dGDP + H+  (cytosol)
   Genes: QZ34_RS03565

14. cytidine kinase (dTTP:Cytidine), EC 2.7.1.48
   Cytidine + dTTP → CMP + dTDP + H+  (cytosol)
   Genes: QZ34_RS03565

15. uridine kinase (GTP:Uridine), EC 2.7.1.48
   GTP + Uridine → GDP + H+ + UMP  (cytosol)
   Genes: QZ34_RS03565 or WP_032466249.1

16. uridine kinase (ITP:Uridine), EC 2.7.1.48
   ITP(3-) + Uridine → H+ + IDP(3-) + UMP  (cytosol)
   Genes: QZ34_RS03565 or WP_032466249.1

17. uridine kinase (UTP:Uridine), EC 2.7.1.48
   Uridine + UTP → H+ + UDP + UMP  (cytosol)
   Genes: QZ34_RS03565

18. uridine kinase (dCTP:Uridine), EC 2.7.1.48
   dCTP + Uridine → dCDP + H+ + UMP  (cytosol)
   Genes: QZ34_RS03565

19. uridine kinase (dUTP:Uridine), EC 2.7.1.48
   dUTP + Uridine → dUDP + H+ + UMP  (cytosol)
   Genes: QZ34_RS03565

20. uridine kinase (dATP:Uridine), EC 2.7.1.48
   dATP + Uridine → dADP + H+ + UMP  (cytosol)
   Genes: QZ34_RS03565

21. uridine kinase (dGTP:Uridine), EC 2.7.1.48
   dGTP + Uridine → dGDP + H+ + UMP  (cytosol)
   Genes: QZ34_RS03565

22. uridine kinase (dTTP:Uridine), EC 2.7.1.48
   dTTP + Uridine → dTDP + H+ + UMP  (cytosol)
   Genes: QZ34_RS03565

23. yUMP synthetase, EC 4.2.1.70
   alpha-D-Ribose 5-phosphate + uracil ⇌ H2O + Pseudouridine 5-phosphate  (cytosol)
   Genes: (QZ34_RS11100 and QZ34_RS12595) or (QZ34_RS12960 and QZ34_RS11460 and QZ34_RS00825 and QZ34_RS02640 and QZ34_RS02115 and QZ34_RS01575)

Genes: 1324608.3.2539_5.peg, 1324608.3.428_4.peg, 1324608.3.429_1.peg, 1324608.3.302_19.peg, 1324608.3.1932_12.peg, 1324608.3.552_6.peg, 1324608.3.347_14.peg, 1324608.3.2039_13.peg, QZ34_RS03565, WP_032466249.1, QZ34_RS11100, QZ34_RS12595, QZ34_RS12960, QZ34_RS11460, QZ34_RS00825, QZ34_RS02640, QZ34_RS02115, QZ34_RS01575